# De Novo Triacylglycerol Biosynthesis TG(18:1(11Z)/18:3(6Z,9Z,12Z)/20:3(5Z,8Z,11Z)) (SMP0021942, PW022817)

Organism: Homo sapiens
Category: Metabolic

## Description
A triglyceride (TG, triacylglycerol, TAG, or triacylglyceride) is an ester derived from glycerol and three fatty acids. Triglycerides are the main constituents of body fat in humans and other animals, as well as vegetable fat. They are also present in the blood to enable the bidirectional transference of adipose fat and blood glucose from the liver, and are a major component of human skin oils. (Wikipedia) De novo biosynthesis of triglycerides is also known as the phosphatidic acid pathway, and it is mainly associated with the liver and adipose tissue. All membrane-localized enzymes are coloured dark green in the image. First, dihydroxyacetone phosphate (or glycerone phosphate) from glycolysis is used by the cytosolic enzyme glycerol-3-phosphate dehydrogenase [NAD(+)] to synthesize sn-glycerol 3-phosphate. Second, the mitochondrial outer membrane enzyme glycerol-3-phosphate acyltransferase esterifies an acyl-group to the sn-1 position of sn-glycerol 3-phosphate to form 1-acyl-sn-glycerol 3-phosphate (lysophosphatidic acid or LPA). The next three steps are localized to the endoplasmic reticulum membrane. The enzyme 1-acyl-sn-glycerol-3-phosphate acyltransferase converts LPA into phosphatidic acid (1,2-diacyl-sn-glycerol 3-phosphate) by esterifying an acyl-group to the sn-2 position of the glycerol backbone. Next, magnesium-dependent phosphatidate phosphatase catalyzes the conversion of phosphatidic acid into diacylglycerol. Last, the enzyme diacylglycerol O-acyltransferase synthesizes triacylglycerol from diacylglycerol and a fatty acyl-CoA.

## Steps
1. NADH + Dihydroxyacetone phosphate + Hydrogen Ion => NAD + Glycerol 3-phosphate; catalysed by Glycerol-3-phosphate dehydrogenase [NAD(+)], cytoplasmic (GPD1)
2. Glycerol 3-phosphate + cis-Vaccenoyl-CoA => Coenzyme A + LPA(18:1(11Z)/0:0); catalysed by Glycerol-3-phosphate acyltransferase 1, mitochondrial (GPAM)
3. gamma-Linolenoyl-CoA + LPA(18:1(11Z)/0:0) => Coenzyme A + PA(18:1(11Z)/18:3(6Z,9Z,12Z)); catalysed by 1-acyl-sn-glycerol-3-phosphate acyltransferase alpha (AGPAT1)
4. PA(18:1(11Z)/18:3(6Z,9Z,12Z)) + Water => DG(18:1(11Z)/18:3(6Z,9Z,12Z)/0:0) + Phosphate; catalysed by Phosphatidate phosphatase LPIN1 (LPIN1)
5. DG(18:1(11Z)/18:3(6Z,9Z,12Z)/0:0) + Meadoyl-CoA => Coenzyme A + TG(18:1(11Z)/18:3(6Z,9Z,12Z)/20:3(5Z,8Z,11Z)); catalysed by Diacylglycerol O-acyltransferase 1 (DGAT1)

## Linked pathways
Glycolysis via Dihydroxyacetone phosphate

## Proteins
Glycerol-3-phosphate acyltransferase 1, mitochondrial (GPAM, Q9HCL2); Glycerol-3-phosphate dehydrogenase [NAD(+)], cytoplasmic (GPD1, P21695); 1-acyl-sn-glycerol-3-phosphate acyltransferase alpha (AGPAT1, Q99943); Diacylglycerol O-acyltransferase 1 (DGAT1, O75907); Phosphatidate phosphatase LPIN1 (LPIN1, Q14693)

## Metabolites
Coenzyme A; DG(18:1(11Z)/18:3(6Z,9Z,12Z)/0:0); Dihydroxyacetone phosphate; Glycerol 3-phosphate; Hydrogen Ion; LPA(18:1(11Z)/0:0); Meadoyl-CoA; NAD; NADH; PA(18:1(11Z)/18:3(6Z,9Z,12Z)); Phosphate; TG(18:1(11Z)/18:3(6Z,9Z,12Z)/20:3(5Z,8Z,11Z)); Water; cis-Vaccenoyl-CoA; gamma-Linolenoyl-CoA

## References
PMID 18238778, PMID 21873652, PMID 16214399, PMID 8944226, PMID 24549054, PMID 7772607, PMID 14702039, PMID 17974005